One subsystem of Lactobacillus kalixensis DSM 16043 (Bhagyasri20/ScRNA_seq), a genome-scale metabolic model of Lactobacillus kalixensis DSM 16043: 11 reactions and 17 genes.
The model file names no subsystems; reactions are grouped by the subsystem or pathway that their identifiers have in BiGG, VMH, KEGG or MetaCyc, so a group may be only a fragment of its pathway.

- H+ + NADPH + Oxidized thioredoxin -> NADP+ + Reduced thioredoxin in the cytosol. Thioredoxin Reductase (NADPH) (EC 1.6.4.5, 1.8.1.9), encoded by FC46_RS01980 or FC46_RS00745. MetaNetX MNXR207178.
- D-lactate + Ubiquinone-8 -> Pyruvate + Ubiquinol-8 in the cytosol. D-lactate dehydrogenase, encoded by FC46_RS08625 or FC46_RS08020 or FC46_RS03700. Rhea 29079, 29080; MetaNetX MNXR101039.
- H+ + Menaquinone 8 + NADH -> Menaquinol 8 + NAD+ in the cytosol. NADH dehydrogenase (menaquinone-8 & 0 protons), encoded by FC46_RS02695. Rhea 29243, 29244; MetaNetX MNXR195509.
- H+ + NADH + Ubiquinone-8 -> NAD+ + Ubiquinol-8 in the cytosol. NADH dehydrogenase (ubiquinone-8 ), encoded by FC46_RS02695. Rhea 29107, 29108; MetaNetX MNXR101872.
- 2-Demethylmenaquinone 8 + H+ + NADH -> 2-Demethylmenaquinol 8 + NAD+ in the cytosol. NADH dehydrogenase (demethylmenaquinone-8 & 0 protons), encoded by FC46_RS02695. MetaNetX MNXR206113.
- 2 H+ [cytosol] + 0.5 O2 [cytosol] + Ubiquinol-8 [cytosol] -> 2 H+ [extracellular] + H2O [cytosol] + Ubiquinone-8 [cytosol]. Cytochrome oxidase bd (ubiquinol-8: 2 protons), encoded by (FC46_RS02730 and FC46_RS02725) or unknown genes and FC46_RS02720 and unknown gene and FC46_RS02715 and unknown gene).
- 2 H+ [cytosol] + Hydrogen [cytosol] + Ubiquinone-8 [cytosol] -> 2 H+ [extracellular] + Ubiquinol-8 [cytosol]. Hydrogenase (ubiquinone-8: 2 protons), encoded by unknown genes and FC46_RS02730 and unknown genes. MetaNetX MNXR100753.
- L-lactate + Ubiquinone-8 -> Pyruvate + Ubiquinol-8 in the cytosol. L-Lactate dehydrogenase (ubiquinone) (EC 1.1.2.3), encoded by FC46_RS04965 or FC46_RS01985 or FC46_RS06890. MetaNetX MNXR101273.
- L-lactate + Menaquinone 8 -> Menaquinol 8 + Pyruvate in the cytosol. L-Lactate dehydrogenase (menaquinone) (EC 1.1.2.3), encoded by FC46_RS04965 or FC46_RS01985 or FC46_RS06890. MetaNetX MNXR195497.
- Ubiquinone-8 + Succinate -> Fumarate + Ubiquinol-8 in the cytosol. Succinate dehydrogenase (irreversible), encoded by unknown genes and (FC46_RS09260 or FC46_RS09280 or FC46_RS06685 or FC46_RS06840) and unknown genes. Rhea 29187, 29188; MetaNetX MNXR99641.
- Fumarate + Ubiquinol-8 -> Ubiquinone-8 + Succinate in the cytosol. Fumarate reductase, no gene assigned. Rhea 29187, 29188; MetaNetX MNXR99641.

Genes: FC46_RS01980, FC46_RS00745, FC46_RS08625, FC46_RS08020, FC46_RS03700, FC46_RS02695, FC46_RS02730, FC46_RS02725, FC46_RS02720, FC46_RS02715, FC46_RS09260, FC46_RS09280, FC46_RS06685, FC46_RS06840, FC46_RS04965, FC46_RS01985, FC46_RS06890

Subsystem: Oxidative Phosphorylation